AGORA2 Escherichia coli O104 H4 str Ec11 9941: Nucleotide salvage pathway
Organism: Escherichia coli O104 H4 str Ec11 9941
4 reactions and 6 genes.

- Adenine + 5-Phospho-alpha-D-ribose 1-diphosphate → AMP + Diphosphate in the cytosol. Adenine Phosphoribosyltransferase (EC 2.4.2.7, 2.4.2.8), encoded by AK817_RS17565 or WP_000127356.1.
- Guanine + 5-Phospho-alpha-D-ribose 1-diphosphate → GMP + Diphosphate in the cytosol. Guanine Phosphoribosyltransferase (EC 2.4.2.22, 2.4.2.7, 2.4.2.8), encoded by AK817_RS15690 or AK817_RS16395.
- Hypoxanthine + 5-Phospho-alpha-D-ribose 1-diphosphate → IMP + Diphosphate in the cytosol. Hypoxanthine Phosphoribosyltransferase (Hypoxanthine) (EC 2.4.2.8), encoded by AK817_RS15690.
- 5-Phospho-alpha-D-ribose 1-diphosphate + uracil → Diphosphate + UMP in the cytosol. uracil phosphoribosyltransferase (EC 2.4.2.9), encoded by unknown gene and (AK817_RS03740 or WP_001295473.1).